Pathway: Citrate cycle (TCA cycle) - Chlamydia trachomatis E/11023
KEGG pathway ctg00020
Organism: Chlamydia trachomatis E/11023 (Prokaryotes > Bacteria > Chlamydiota > Chlamydia)
Derived from the reference map by orthology, which does not show that the pathway is active here.
Class: Metabolism > Carbohydrate metabolism

[Pyruvate oxidation, pyruvate => acetyl-CoA (module M00307, complete in this genome)]
1. Pyruvate + Thiamin diphosphate => 2-(alpha-Hydroxyethyl)thiamine diphosphate. Pyruvate + Thiamin diphosphate <=> 2-(alpha-Hydroxyethyl)thiamine diphosphate + CO2 (R00014, EC 1.2.4.1). Catalysed by pyruvate dehydrogenase E1 component subunit alpha: E11023_01265; pyruvate dehydrogenase E1 component subunit beta: E11023_01270.
2. 2-(alpha-Hydroxyethyl)thiamine diphosphate + Enzyme N6-(lipoyl)lysine <=> [Dihydrolipoyllysine-residue acetyltransferase] S-acetyldihydrolipoyllysine + Thiamin diphosphate (R03270, EC 1.2.4.1). Catalysed by pyruvate dehydrogenase E1 component subunit alpha: E11023_01265; pyruvate dehydrogenase E1 component subunit beta: E11023_01270.
3. [Dihydrolipoyllysine-residue acetyltransferase] S-acetyldihydrolipoyllysine <=> Acetyl-CoA + Enzyme N6-(dihydrolipoyl)lysine. Acetyl-CoA + Enzyme N6-(dihydrolipoyl)lysine <=> CoA + [Dihydrolipoyllysine-residue acetyltransferase] S-acetyldihydrolipoyllysine (R02569, EC 2.3.1.12). Catalysed by pyruvate dehydrogenase E2 component (dihydrolipoyllysine-residue acetyltransferase): E11023_01275.
- Alternative to steps 1-3: Pyruvate => Acetyl-CoA. Pyruvate + CoA + NAD+ <=> Acetyl-CoA + CO2 + NADH + H+ (R00209, EC 1.2.1.104). Catalysed by pyruvate dehydrogenase E1 component subunit alpha: E11023_01265; pyruvate dehydrogenase E1 component subunit beta: E11023_01270; dihydrolipoyl dehydrogenase: E11023_02925; pyruvate dehydrogenase E2 component (dihydrolipoyllysine-residue acetyltransferase): E11023_01275.
4. Enzyme N6-(dihydrolipoyl)lysine <=> Enzyme N6-(lipoyl)lysine. Enzyme N6-(dihydrolipoyl)lysine + NAD+ <=> Enzyme N6-(lipoyl)lysine + NADH + H+ (R07618, EC 1.8.1.4). Catalysed by dihydrolipoyl dehydrogenase: E11023_02925.

[Citrate cycle, second carbon oxidation, 2-oxoglutarate => oxaloacetate (module M00011, partly present)]
1. 2-Oxoglutarate + Enzyme N6-(lipoyl)lysine => [Dihydrolipoyllysine-residue succinyltransferase] S-succinyldihydrolipoyllysine. 2-Oxoglutarate + Thiamin diphosphate <=> 3-Carboxy-1-hydroxypropyl-ThPP + CO2 (R00621, EC 1.2.4.2). Catalysed by 2-oxoglutarate dehydrogenase E1 component: sucA (E11023_00285). Then: 3-Carboxy-1-hydroxypropyl-ThPP + Enzyme N6-(lipoyl)lysine <=> [Dihydrolipoyllysine-residue succinyltransferase] S-succinyldihydrolipoyllysine + Thiamin diphosphate (R03316, EC 1.2.4.2). Catalysed by 2-oxoglutarate dehydrogenase E1 component: sucA. Alternatively: 2-Oxoglutarate + Enzyme N6-(lipoyl)lysine <=> [Dihydrolipoyllysine-residue succinyltransferase] S-succinyldihydrolipoyllysine + CO2 (R01700, EC 1.2.4.2). Catalysed by 2-oxoglutarate dehydrogenase E1 component: sucA.
2. [Dihydrolipoyllysine-residue succinyltransferase] S-succinyldihydrolipoyllysine <=> Succinyl-CoA + Enzyme N6-(dihydrolipoyl)lysine. Succinyl-CoA + Enzyme N6-(dihydrolipoyl)lysine <=> CoA + [Dihydrolipoyllysine-residue succinyltransferase] S-succinyldihydrolipoyllysine (R02570, EC 2.3.1.61). Catalysed by 2-oxoglutarate dehydrogenase E2 component (dihydrolipoamide succinyltransferase): E11023_02080, E11023_00290.
3. Enzyme N6-(dihydrolipoyl)lysine <=> Enzyme N6-(lipoyl)lysine. Reaction R07618 (E11023_02925), as in step 4 of module M00307.
4. Succinyl-CoA <=> Succinate. ATP + Succinate + CoA <=> ADP + Orthophosphate + Succinyl-CoA (R00405, EC 6.2.1.5). Catalysed by succinyl-CoA synthetase alpha subunit: E11023_04375; succinyl-CoA synthetase beta subunit: sucC (E11023_04370).
5. Succinate <=> Fumarate. Quinone + Succinate <=> Hydroquinone + Fumarate (R02164, EC 1.3.5.1). Catalysed by succinate dehydrogenase iron-sulfur subunit: sdhB (E11023_03100); succinate dehydrogenase cytochrome b subunit: E11023_03115.
6. Fumarate <=> (S)-Malate. (S)-Malate <=> Fumarate + H2O (R01082, EC 4.2.1.2). Catalysed by fumarate hydratase, class II: fumC (E11023_04555).
7. (S)-Malate <=> Oxaloacetate. (S)-Malate + NAD+ <=> Oxaloacetate + NADH + H+ (R00342, EC 1.1.1.37). Catalysed by malate dehydrogenase: E11023_01965.

[Further reactions]
- Oxaloacetate => Phosphoenolpyruvate. GTP + Oxaloacetate <=> GDP + Phosphoenolpyruvate + CO2 (R00431, EC 4.1.1.32). Catalysed by phosphoenolpyruvate carboxykinase (GTP): E11023_03745.
- Oxaloacetate => Phosphoenolpyruvate. ITP + Oxaloacetate <=> IDP + Phosphoenolpyruvate + CO2 (R00726, EC 4.1.1.32). Catalysed by phosphoenolpyruvate carboxykinase (GTP): E11023_03745.

[Modules complete in this genome]
- Pyruvate oxidation, pyruvate => acetyl-CoA (M00307)
